One subsystem of AGORA2 Lachnoclostridium nov ERR1022405, a genome-scale metabolic model of Lachnoclostridium nov ERR1022405, version 2.01: 6 reactions and 5 genes.
Reactions are grouped by the subsystem they have in other AGORA2 strains.

reaction | equation | compartment | EC | gene rule | PMID
L,L-diaminopimelate aminotransferase | LL-2,6-Diaminoheptanedioate + 2-Oxoglutarate <=> L-glutamate + H2O + H+ + 2,3,4,5-Tetrahydrodipicolinate | cytoplasm | 2.6.1.83 | ERR1022405.contigs.RAST.CDS.525 | -
succinyldiaminopimelate transaminase | 2-Oxoglutarate + N-Succinyl-LL-2,6-diaminoheptanedioate <=> L-glutamate + N-Succinyl-2-L-amino-6-oxoheptanedioate | cytoplasm | 2.6.1.17 | ERR1022405.contigs.RAST.CDS.1615 | -
diaminopimelate epimerase | LL-2,6-Diaminoheptanedioate <=> meso-2,6-Diaminoheptanedioate | cytoplasm | 5.1.1.7 | ERR1022405.contigs.RAST.CDS.524 | -
diaminopimelate decarboxylase | meso-2,6-Diaminoheptanedioate + H+ => CO2 + L-lysine | cytoplasm | 4.1.1.20 | ERR1022405.contigs.RAST.CDS.2753 | -
lysine decarboxylase | H+ + L-lysine => 1,5-Diaminopentane + CO2 | cytoplasm | 4.1.1.18 | ERR1022405.contigs.RAST.CDS.485 | -
L-2-Amino-6-oxopimelate conversion to 2,3,4,5-Tetrahydrodipicolinate (spontaneous) | L-2-Amino-6-oxopimelate => H2O + H+ + 2,3,4,5-Tetrahydrodipicolinate | cytoplasm | - | - | -

Genes: ERR1022405.contigs.RAST.CDS.525, ERR1022405.contigs.RAST.CDS.2753, ERR1022405.contigs.RAST.CDS.524, ERR1022405.contigs.RAST.CDS.485, ERR1022405.contigs.RAST.CDS.1615

Subsystem: Lysine metabolism